One subsystem of Path2Models BMID000000140663, a genome-scale metabolic model of Mycobacterium tuberculosis H37Rv: 2 reactions and 2 genes.
The model assigns no subsystems; reactions are grouped by the KEGG pathway of their KEGG reaction, so a group may be only a fragment of its pathway. Arrows are two-way because the pipeline did not curate directions.

1. 4-fluoromuconolactone lactonohydrolase, EC 3.1.1.45
   H2O + 4-Fluoromuconolactone ⇌ 2 H(+) + maleylacetate + fluoride  (intracellular)
   Genes: Rv2054 or Rv2765

2. 5-fluoromuconolactone lactonohydrolase, EC 3.1.1.45
   H2O + 5-Fluoromuconolactone ⇌ 2 H(+) + maleylacetate + fluoride  (intracellular)
   Genes: Rv2054 or Rv2765

Genes: Rv2054, Rv2765

Subsystem: Fluorobenzoate degradation